Transport in an organism or community that the file does not name
Subsystem of Acinetobacter (asaldivar93/cobra), a genome-scale metabolic model of an organism or community that the file does not name. It holds 122 reactions and 275 genes.
The model file names no subsystems; reactions are grouped by the subsystem or pathway that their identifiers have in BiGG, VMH, KEGG or MetaCyc, so a group may be only a fragment of its pathway.

- C6 [cytosol] <=> CPD-17927 [periplasm] + Di trans poly cis Undecaprenyl diphosphate [periplasm]. _RXN_16650_Acer, encoded by EG10748 or EG10605 or G7322 or G7668.
- Ubiquinone [intramembrane] + 2 Hydroxidodioxidosulfidosulfate(1-) [cytosol] => Tetrathionate [cytosol] + Ubiquinol [intramembrane]. _1852_RXN_Acer, encoded by G-9553 or G-9552.
- (S)-Dihydroorotate [cytosol] + Ubiquinone [intramembrane] <=> Ubiquinol [intramembrane] + Orotate [cytosol]. _DIHYDROOROTATE_DEHYDROGENASE_RXN_Acer, encoded by EG10807 or AT5G23300.
- L-Lactate [cytosol] + Ubiquinone [intramembrane] => Ubiquinol [intramembrane] + Pyruvate [cytosol]. _L_LACTDEHYDROGFMN_RXN_Acer, encoded by EG11963.
- PYRUVATE [extracellular] <=> Pyruvate [cytosol]. _EX_PYRUVATE_Acer, no gene assigned.
- D-Lactate [cytosol] + Ubiquinone [intramembrane] => Ubiquinol [intramembrane] + Pyruvate [cytosol]. _RXN_20917_Acer, no gene assigned.
- D-Glucose [cytosol] + Ubiquinone [intramembrane] <=> Ubiquinol [intramembrane] + D Glucono 1 5 lactone [cytosol]. _RXN0_6373_Acer, encoded by EG10369.
- Ubiquinone [intramembrane] + ETF-Reduced [cytosol] <=> Ubiquinol [intramembrane] + ETF-Oxidized [cytosol] + PROTON cy [cytosol]. _RXN66_550_Acer, encoded by HS10326.
- NADH [cytosol] + PROTON cy [cytosol] + a ( 2-trans-11-cis)-octadeca-2,11-dienoyl-[acyl-carrier protein] [cytosol] <=> Cis-octadec-11-enoyl-[acyl-carrier protein] (n-C18:1) [periplasm] + NAD+ [cytosol]. _RXN_9558_Acer, encoded by EG11528.
- Nicotinate [cytosol] + 2 Cytochromes-C-Oxidized [periplasm] + H2O [cytosol] <=> 6-Hydroxynicotinate [cytosol] + 2 PROTON cy [cytosol] + 2 a reduced c-type cytochrome [periplasm]. _NICOTINATE_DEHYDROGENASE_RXN_Acer, encoded by G1G01-4212 or G1G01-4213.
- 8 PROTON cy [cytosol] + O2 [cytosol] + 4 a reduced c-type cytochrome [periplasm] => 4 PROTON pe [periplasm] + 2 H2O [cytosol] + 4 Cytochromes-C-Oxidized [periplasm]. _CYTOCHROME_C_OXIDASE_RXN_Acer, encoded by G-80517 or G-80518 or G-80513 or G-80514 or G-80515 or G-80516 or AT4G37830 or AT2G47380 or AT3G15640 or AT1G80230 or ATMG00730 or ATMG00160 or ATMG01360 or Q0045 or Q0250 or Q0275 or YGL187C or YNL052W or YHR051W or YMR256C or YLR395C or YDL067C or YLR038C or YGL191W or BSU14920 or BSU14910 or BSU14900 or BSU14890 or HS00026 or HS00027 or HS00028 or HS05494 or HS11312 or HS06090 or HS03462 or HS05010 or HS09158 or HS03606 or HS05498 or HS05077 or HS11040 or HS08711 or G-12464 or G-12465 or G-12466.
- 2 Cytochromes-C-Oxidized [periplasm] + Methanol [periplasm] => 2 a reduced c-type cytochrome [periplasm] + Formaldehyde [cytosol] + 2 PROTON cy [cytosol]. _RXN_2861_Acer, encoded by G-2982 or G-2981 or G-2984 or G-2983 or G-2988 or G-2987.
- Methane [periplasm] + NADH [cytosol] + O2 [cytosol] + PROTON cy [cytosol] => Methanol [cytosol] + NAD+ [cytosol] + H2O [cytosol]. _METHANE_MONOOXYGENASE_RXN_Acer, encoded by G-2923 or G-2922 or G-2921 or G-2924 or G-2925 or G-2926 or G-2932 or G-2931 or G-2930 or G-2929 or G-2928 or G-2927. Closed in the default model.
- 3'-phosphoadenosine 5'-{3-[(3R)-4-({3-[(2-{[(2E)-4-carboxybut-2-enoyl]sulfanyl}ethyl)amino]-3-oxopropyl}amino)-3-hydroxy-2,2-dimethyl-4-oxobutyl] dihydrogen diphosphate} [cytosol] + PROTON cy [cytosol] + Sodium [cytosol] => CO2 [cytosol] + Crotonoyl-CoA [cytosol] + Sodium [periplasm]. _RXN_19739_Acer, encoded by G-637 or G-636 or G-635 or G-634.
- Ubiquinone [intramembrane] + NADH [cytosol] + 5 PROTON cy [cytosol] <=> NAD+ [cytosol] + Ubiquinol [intramembrane] + 4 PROTON pe [periplasm]. _NADH_DEHYDROG_A_RXN_Acer, encoded by AT4G20150 or AT2G31490 or AT2G27730 or AT2G42310 or AT3G57785 or AT5G63510 or AT3G48680 or AT1G47260 or AT5G66510 or AT3G47930 or ATMG00516 or ATMG01120 or ATMG00665 or ATMG00513 or ATMG00060 or ATMG00510 or AT1G49140 or ATMG00070 or AT5G52840 or AT3G08610 or AT2G47690 or AT4G16450 or AT2G02050 or AT3G12260 or AT3G03100 or AT2G33220 or AT5G67590 or AT5G11770 or AT1G79010 or AT4G02580 or AT2G20360 or AT5G08530 or AT5G37510 or SYNPCC7942_1743 or SYNPCC7942_1344 or SYNPCC7942_1182 or SYNPCC7942_1181 or SYNPCC7942_1982 or SYNPCC7942_2234 or SYNPCC7942_0413 or SYNPCC7942_1345 or SYNPCC7942_1346 or SYNPCC7942_1180 or SYNPCC7942_1415 or SYNPCC7942_1343 or SYNPCC7942_1976 or SYNPCC7942_1977 or SYNPCC7942_2092 or SYNPCC7942_2091 or SYNPCC7942_2093 or SYNPCC7942_2094 or HS08459 or HS11253 or HS09641 or HS03332 or HS03864 or HS07258 or HS09799 or HS09048 or G66-32694 or HS08339 or HS00422 or HS00036 or HS00035 or HS00034 or HS00033 or HS00032 or HS00031 or HS00030 or HS00112 or HS05364 or HS03370 or HS16402 or HS05385 or HS06589 or HS04297 or HS09632 or HS00037 or HS05206 or G66-33023 or HS10204 or HS05539 or HS04875 or HS14193 or HS06786 or HS07466 or HS09335 or HS01908 or HS09208 or HS06175 or HS00843 or HS04271 or HS01679 or HS09306 or HS03223 or HS07729 or EG12083 or EG12084 or EG12086 or EG11774 or EG12087 or EG12089 or EG12093 or EG11773 or EG12092 or EG12091 or EG12090 or EG12088 or EG12082.
- ADP [cytosol] + Phosphate [cytosol] + 4 PROTON pe [periplasm] => ATP [cytosol] + H2O [cytosol] + 3 PROTON cy [cytosol]. _ATP_cy_syn_Acer, no gene assigned.
- PROTON pe [periplasm] + N-(N-acetyl-4-O-(2-(acetylamino)-2-deoxy-beta-D-glucopyranosyl)-1,6-anhydro-beta-muramoyl)-L-alanyl-D-gamma-glutamyl-(6R)-6-carboxy-L-lysyl-D-alanine [periplasm] <=> PROTON cy [cytosol] + N-(N-acetyl-4-O-(2-(acetylamino)-2-deoxy-beta-D-glucopyranosyl)-1,6-anhydro-beta-muramoyl)-L-alanyl-D-gamma-glutamyl-(6R)-6-carboxy-L-lysyl-D-alanine [cytosol]. _TRANS_RXN0_226_Acer, encoded by EG12183.
- PROTON pe [periplasm] + Phosphate [extracellular] => PROTON cy [cytosol] + Phosphate [cytosol]. _EX_Pi_Acer, no gene assigned.
- Fe2+ [extracellular] + PROTON pe [periplasm] => Fe2+ [cytosol] + PROTON cy [cytosol]. _EX_FE_2_Acer, no gene assigned.
- Sodium [extracellular] + PROTON pe [periplasm] => Sodium [cytosol] + PROTON cy [cytosol]. _EX_NA__Acer, no gene assigned.
- Magnesium [extracellular] + PROTON pe [periplasm] => Magnesium [cytosol] + PROTON cy [cytosol]. _EX_MG_2_Acer, no gene assigned.
- Co2+ [extracellular] + PROTON pe [periplasm] => Co2+ [cytosol] + PROTON cy [cytosol]. _EX_CO_2_Acer, no gene assigned.
- Chloride [extracellular] + PROTON pe [periplasm] => Chloride [cytosol] + PROTON cy [cytosol]. _EX_CL__Acer, no gene assigned.
- 2 Cytochromes-C-Oxidized [periplasm] + Sulfite [cytosol] + H2O [cytosol] => 2 a reduced c-type cytochrome [periplasm] + 2 PROTON cy [cytosol] + Sulfate [cytosol]. _SULFITE_DEHYDROGENASE_RXN_Acer, encoded by G-9518 or G-9517.
- Hydroxylamine [cytosol] + H2O [cytosol] + 4 Cytochromes-C-Oxidized [periplasm] => 4 a reduced c-type cytochrome [periplasm] + 5 PROTON cy [cytosol] + Nitrite [cytosol]. _HAONITRO_RXN_Acer, encoded by G-17991 or G-3842 or G-3841 or G-15259 or G-15258 or G-2864.
- Nitrate [periplasm] + Nitrite [cytosol] <=> Nitrate [cytosol] + Nitrite [periplasm]. _TRANS_RXN0_239_Acer, encoded by EG10642 or EG12153.
- Nitrate [cytosol] + Ubiquinol [intramembrane] => Ubiquinone [intramembrane] + Nitrite [cytosol] + H2O [cytosol]. _RXN_11236_Acer, encoded by G-252 or G-251 or G-10240. Closed in the default model.
- 2 Cytochromes-C-Oxidized [periplasm] + Ubiquinol [intramembrane] => Ubiquinone [intramembrane] + 2 a reduced c-type cytochrome [periplasm] + 4 PROTON pe [periplasm]. _11022_RXN_Acer, encoded by GQT-5779 or GQT-5777 or GQT-5778 or GQT-5776 or AT3G02090 or AT1G51980 or AT5G13430 or AT3G27240 or ATMG00220 or G-15262 or G3O-31243 or HS00029 or HS11349 or HS09867 or HS00277 or HS06753 or HS10708 or HS08128 or HS09077 or HS15855 or HS05111.
- Methane [extracellular] <=> Methane [periplasm]. _EX_CH4_Acer, no gene assigned.
- Methane [periplasm] + Ubiquinol [intramembrane] + O2 [cytosol] => Ubiquinone [intramembrane] + Methanol [periplasm] + H2O [periplasm]. _RXN_12219_Acer, encoded by G-2941 or G-2943 or G-2945. Closed in the default model.
- Methanol [periplasm] => Methanol [cytosol]. _EX_METOH_1_Acer, no gene assigned. Closed in the default model.
- Methanol [extracellular] => Methanol [periplasm]. _EX_METOH_Acer, no gene assigned. Closed in the default model.
- O2 [extracellular] <=> O2 [cytosol]. _EX_O2_Acer, no gene assigned.
- Nitrate [extracellular] <=> Nitrate [periplasm]. _EX_NO3_1_Acer, no gene assigned.
- Nitrate [periplasm] + ATP [cytosol] + H2O [cytosol] => Nitrate [cytosol] + ADP [cytosol] + Phosphate [cytosol] + PROTON cy [cytosol]. _EX_NO3_Acer, no gene assigned.
- Sulfate [extracellular] + ATP [cytosol] + H2O [cytosol] => Sulfate [cytosol] + ADP [cytosol] + Phosphate [cytosol] + PROTON cy [cytosol]. _EX_SO4_Acer, no gene assigned.
- D-Alanine [periplasm] <=> D-Alanine [cytosol]. _DALA_Acer, no gene assigned.
- cyclodextrin [extracellular] <=> cyclodextrin [cytosol]. _starch_Acer, no gene assigned.
- Hpr-pi-phospho-L-histidines [cytosol] + Galactitol [periplasm] => Galactitol 1-phosphate [cytosol] + Hpr-Histidine [cytosol]. _TRANS_RXN_161_Acer, encoded by EG12414 or EG12415 or EG12416.
- Teichoic-P-Gro-Glc [cytosol] + ATP [cytosol] + H2O [cytosol] => Teichoic-P-Gro-Glc [periplasm] + ADP [cytosol] + Phosphate [cytosol] + PROTON cy [cytosol]. _RXN_18028_Acer, encoded by BSU35710 or BSU35700.
- 1-Phosphatidyl-2-O-D-Ala-Glycerol [periplasm] + Teichoic-P-Gro-Glc [periplasm] <=> 4-O-[{2-D-alanyl-(2R)-glycerophospho}n-((2R)-glycerylphospho)]-N-acetyl-beta-D-mannosaminyl-(1->4)-N-acetyl-alpha-D-glucosaminyl-diphospho-ditrans,octacis-undecaprenol [periplasm] + 1,2-diacyl-sn-glycero-3-phospho-(1'-sn-glycerol) [cytosol]. _63216_RXN_Acer, encoded by BSU38510.
- C6 [cytosol] + 4-O-[{2-D-alanyl-(2R)-glycerophospho}n-((2R)-glycerylphospho)]-N-acetyl-beta-D-mannosaminyl-(1->4)-N-acetyl-alpha-D-glucosaminyl-diphospho-ditrans,octacis-undecaprenol [periplasm] + H2O [periplasm] => (2Z,6Z,10Z,14Z,18Z,22Z,26Z,30Z,34E,38E)-3,7,11,15,19,23,27,31,35,39,43-undecamethyltetratetraconta-2,6,10,14,18,22,26,30,34,38,42-undecaen-1-yl phosphate [cytosol] + Gro-P-Teichoic-peptidoglycan [periplasm] + 2 PROTON pe [periplasm] + Di trans poly cis Undecaprenyl diphosphate [periplasm]. _TEICHOICSYN8_RXN_Acer, encoded by BSU35840 or BSU35650 or BSU35520.
- D-Ala-DltC [cytosol] + 1,2-diacyl-sn-glycero-3-phospho-(1'-sn-glycerol) [cytosol] => 1-Phosphatidyl-2-O-D-Ala-Glycerol [periplasm] + D-alanine-carrier-protein [cytosol]. _RXN_18013_Acer, encoded by G-44675 or BSU38530 or G-44692 or G-44722.
- ATP [cytosol] + CPD1G-1354 [cytosol] + H2O [cytosol] => ADP [cytosol] + CPD1G-1354 [periplasm] + Phosphate [cytosol] + PROTON cy [cytosol]. _RXN1G_474_Acer, encoded by G185E-5445.
- ATP [cytosol] + CPD1G-1353 [cytosol] + H2O [cytosol] => ADP [cytosol] + CPD1G-1353 [periplasm] + Phosphate [cytosol] + PROTON cy [cytosol]. _RXN1G_473_Acer, encoded by G185E-5445.
- ATP [cytosol] + CPD1G-1346 [cytosol] + H2O [cytosol] => ADP [cytosol] + CPD1G-1346 [periplasm] + Phosphate [cytosol] + PROTON cy [cytosol]. _RXN1G_472_Acer, encoded by G185E-5445.
- ATP [cytosol] + CPD1G-1345 [cytosol] + H2O [cytosol] => ADP [cytosol] + CPD1G-1345 [periplasm] + Phosphate [cytosol] + PROTON cy [cytosol]. _RXN1G_470_Acer, encoded by G185E-5445.
- ATP [cytosol] + CPD1G-1344 [cytosol] + H2O [cytosol] => ADP [cytosol] + CPD1G-1344 [periplasm] + Phosphate [cytosol] + PROTON cy [cytosol]. _RXN1G_137_Acer, encoded by G185E-5445.
- L-ALPHA-ALANINE [extracellular] <=> L-Alanine [cytosol]. _EX_L_ALPHA_ALANINE_Acer, no gene assigned.
- ARG [extracellular] <=> L-Arginine [cytosol]. _EX_ARG_Acer, no gene assigned.
- ASN [extracellular] <=> L-Asparagine [cytosol]. _EX_ASN_Acer, no gene assigned.
- L-ASPARTATE [extracellular] <=> 1-deoxy-1-(N6-lysino)-D-fructose [cytosol]. _EX_L_ASPARTATE_Acer, no gene assigned.
- CYS [extracellular] <=> L-Cysteine [cytosol]. _EX_CYS_Acer, no gene assigned.
- GLT [extracellular] <=> L-Glutamate [cytosol]. _EX_GLT_Acer, no gene assigned.
- GLN [extracellular] <=> L-Glutamine [cytosol]. _EX_GLN_Acer, no gene assigned.
- HIS [extracellular] <=> L-Histidine [cytosol]. _EX_HIS_Acer, no gene assigned.
- GLY [extracellular] <=> Glycine [cytosol]. _EX_GLY_Acer, no gene assigned.
- Glycine [cytosol] <=> Glycine [periplasm]. _GLY_Acer, no gene assigned.
- ILE [extracellular] <=> L-Isoleucine [cytosol]. _EX_ILE_Acer, no gene assigned.
- LEU [extracellular] <=> L-Leucine [cytosol]. _EX_LEU_Acer, no gene assigned.
- LYS [extracellular] <=> L-Lysine [cytosol]. _EX_LYS_Acer, no gene assigned.
- PHE [extracellular] <=> L-Phenylalanine [cytosol]. _EX_PHE_Acer, no gene assigned.
- PRO [extracellular] <=> L-Proline [cytosol]. _EX_PRO_Acer, no gene assigned.
- SER [extracellular] <=> L-Serine [cytosol]. _EX_SER_Acer, no gene assigned.
- THR [extracellular] <=> L-Threonine [cytosol]. _EX_THR_Acer, no gene assigned.
- TRP [extracellular] <=> L-Tryptophan [cytosol]. _EX_TRP_Acer, no gene assigned.
- TYR [extracellular] <=> L-Tyrosine [cytosol]. _EX_TYR_Acer, no gene assigned.
- VAL [extracellular] <=> L-Valine [cytosol]. _EX_VAL_Acer, no gene assigned.
- RIBOSE-5P [extracellular] <=> D-Ribose 5-phosphate [cytosol]. _EX_RIBOSE_5P_Acer, no gene assigned.
- FRUCTOSE-16-DIPHOSPHATE [extracellular] <=> 1,6-di-O-phosphono-beta-D-fructofuranose [cytosol]. _EX_FRUCTOSE_16_DIPHOSPHATE_Acer, no gene assigned.
- FRUCTOSE-6P [extracellular] <=> Beta-D-Fructose 6-phosphate [cytosol]. _EX_FRUCTOSE_6P_Acer, no gene assigned.
- GAP [extracellular] <=> Glyceraldehyde 3-phosphate [cytosol]. _EX_GAP_Acer, no gene assigned.
- CPD-2961 [extracellular] <=> 6-Phospho-D-gluconate [cytosol]. _EX_CPD_2961_Acer, no gene assigned.
- 2-KETO-3-DEOXY-6-P-GLUCONATE [extracellular] <=> 2-Dehydro-3-deoxy-D-gluconate 6-phosphate [cytosol]. _EX_2_KETO_3_DEOXY_6_P_GLUCONATE_Acer, no gene assigned.
- G3P [extracellular] <=> 3-Phospho-D-glycerate [cytosol]. _EX_G3P_Acer, no gene assigned.
- PHOSPHO-ENOL-PYRUVATE [extracellular] <=> Phosphoenolpyruvate [cytosol]. _EX_PHOSPHO_ENOL_PYRUVATE_Acer, no gene assigned.
- ACETYL-COA [extracellular] <=> Acetyl-CoA [cytosol]. _EX_ACETYL_COA_Acer, no gene assigned.
- SUC [extracellular] <=> Succinate [cytosol]. _EX_SUC_Acer, no gene assigned.
- Fumarate [cytosol] + Menaquinol [intramembrane] <=> Menaquinone [intramembrane] + Succinate [cytosol]. _R601_RXN_Acer, encoded by EG10330 or EG10331 or EG10332 or EG10333 or HP0193 or HP0192 or HP0191.
- L-Malate [cytosol] + Menaquinone [intramembrane] => Menaquinol [intramembrane] + Oxaloacetate [cytosol]. _RXNI_3_Acer, encoded by HP0086.
- Menaquinols [extracellular] <=> Menaquinol [intramembrane]. _EX_Menaquinols_Acer, no gene assigned.
- 3 Menaquinone [intramembrane] + Protoporphyrinogen IX [cytosol] => Protoporphyrin [cytosol] + 3 Menaquinol [intramembrane]. _RXN0_6259_Acer, encoded by EG11485.
- Succinate [cytosol] + Ubiquinone [intramembrane] => Ubiquinol [intramembrane] + Fumarate [cytosol]. _SUCCINATE_DEHYDROGENASE_UBIQUINONE_RXN_Acer, encoded by EG10934 or EG10933 or EG10932 or EG10931 or YDR178W or YKL141W or YKL148C or YLL041C or HS04095 or HS01106 or HS07690 or HS07014 or AT5G66760 or AT5G40650 or AT5G09600 or AT4G32210 or AT2G46505 or AT1G47420 or AT1G08480 or AT5G62575 or AT3G47833 or AT2G46390.
- FUM [extracellular] <=> Fumarate [cytosol]. _EX_FUM_Acer, no gene assigned.
- MAL [extracellular] <=> L-Malate [cytosol]. _EX_MAL_Acer, no gene assigned.
- L-Malate [cytosol] + Ubiquinone [intramembrane] => Ubiquinol [intramembrane] + Oxaloacetate [cytosol]. _MALATE_DEHYDROGENASE_ACCEPTOR_RXN_Acer, encoded by EG12069.
- CIT [extracellular] <=> Citrate [cytosol]. _EX_CIT_Acer, no gene assigned.
- GLYCERATE [extracellular] <=> (R)-Glycerate [cytosol]. _EX_GLYCERATE_Acer, no gene assigned.
- PPI [extracellular] <=> Diphosphate [cytosol]. _EX_PPI_Acer, no gene assigned.
- THIAMINE-PYROPHOSPHATE [extracellular] <=> Thiamine diphosphate [cytosol]. _EX_THIAMINE_PYROPHOSPHATE_Acer, no gene assigned.
- RIBOFLAVIN [extracellular] <=> Riboflavin [cytosol]. _EX_RIBOFLAVIN_Acer, no gene assigned.
- ADENOSYLCOBALAMIN [extracellular] <=> Adenosylcobalamin [cytosol]. _EX_ADENOSYLCOBALAMIN_Acer, no gene assigned.
- Ubiquinols [extracellular] <=> Ubiquinol [intramembrane]. _EX_Ubiquinols_Acer, no gene assigned.
- CO-A [extracellular] <=> CoA [cytosol]. _EX_CO_A_Acer, no gene assigned.
- FMN [extracellular] <=> FMN [cytosol]. _EX_FMN_Acer, no gene assigned.
- 10-FORMYL-THF [extracellular] <=> 10-Formyltetrahydrofolate [cytosol]. _EX_10_FORMYL_THF_Acer, no gene assigned.
- FAD [extracellular] <=> FAD [cytosol]. _EX_FAD_Acer, no gene assigned.
- GLUTATHIONE [extracellular] <=> Reduced glutathione [cytosol]. _EX_GLUTATHIONE_Acer, no gene assigned.
- 2-OCTAPRENYLPHENOL [extracellular] <=> 2-Octaprenylphenol [cytosol]. _EX_2_OCTAPRENYLPHENOL_Acer, no gene assigned.
- METHYLENE-THF [extracellular] <=> 5,10-Methylenetetrahydrofolate [cytosol]. _EX_METHYLENE_THF_Acer, no gene assigned.
- PYRIDOXAL_PHOSPHATE [extracellular] <=> Pyridoxal 5'-phosphate [cytosol]. _EX_PYRIDOXAL_PHOSPHATE_Acer, no gene assigned.
- S-ADENOSYLMETHIONINE [extracellular] <=> (S)-S-adenosyl-L-methionine [cytosol]. _EX_S_ADENOSYLMETHIONINE_Acer, no gene assigned.
- 2-Demethylmenaquinol 8 [cytosol] + (S)-S-adenosyl-L-methionine [cytosol] => S-Adenosyl-L-homocysteine [cytosol] + PROTON cy [cytosol] + Menaquinol [intramembrane]. _ADOMET_DMK_METHYLTRANSFER_RXN_Acer, encoded by EG11473.
- 2-Octaprenyl-3-methyl-5-hydroxy-6-methoxy-1,4-benzoquinol [cytosol] + (S)-S-adenosyl-L-methionine [cytosol] => S-Adenosyl-L-homocysteine [cytosol] + Ubiquinol [intramembrane] + PROTON cy [cytosol]. _DHHB_MELTRANSFER_RXN_Acer, no gene assigned.
- THF [extracellular] <=> 5,6,7,8-Tetrahydrofolate [cytosol]. _EX_THF_Acer, no gene assigned.
- PROTOHEME [extracellular] <=> Protoheme [cytosol]. _EX_PROTOHEME_Acer, no gene assigned.
- GDP-MANNOSE [extracellular] <=> GDP-D-mannose [cytosol]. _EX_GDP_MANNOSE_Acer, no gene assigned.
- Glycogens [extracellular] <=> Glycogen [cytosol]. _EX_Glycogens_Acer, no gene assigned.
- SUCROSE [extracellular] <=> Sucrose [cytosol]. _EX_SUCROSE_Acer, no gene assigned.
- HYDROGEN-MOLECULE [extracellular] <=> H2 [cytosol]. _EX_HYDROGEN_MOLECULE_Acer, no gene assigned.
- ETOH [extracellular] <=> Ethanol [cytosol]. _EX_ETOH_Acer, no gene assigned.
- PROPIONATE [extracellular] <=> CH3-CH2-COO(-) [cytosol]. _EX_PROPIONATE_Acer, no gene assigned.
- PROPANE-1-2-DIOL [extracellular] <=> (S)-Propane-1,2-diol [cytosol]. _EX_PROPANE_1_2_DIOL_Acer, no gene assigned.
- CPD-10353 [extracellular] <=> R Acetoin [cytosol]. _EX_CPD_10353_Acer, no gene assigned.
- BUTANEDIOL [extracellular] <=> (2R,3R)-butane-2,3-diol [cytosol]. _EX_BUTANEDIOL_Acer, no gene assigned.
- FORMATE [extracellular] <=> Formate [cytosol]. _EX_FORMATE_Acer, no gene assigned.
- CARBON-DIOXIDE [extracellular] <=> CO2 [cytosol]. _EX_CARBON_DIOXIDE_Acer, no gene assigned.
- ACET [extracellular] <=> Acetate [cytosol]. _EX_ACET_Acer, no gene assigned.
- BUTYRIC_ACID [extracellular] <=> 1-butanoate [cytosol]. _EX_BUTYRIC_ACID_Acer, no gene assigned.
- CARBON-MONOXIDE [extracellular] <=> Carbon monoxide [cytosol]. _EX_CARBON_MONOXIDE_Acer, no gene assigned.
- PUTRESCINE [extracellular] <=> Putrescine [cytosol]. _EX_PUTRESCINE_Acer, no gene assigned.
- Poly-Hydroxybutyrate [extracellular] <=> PHB [cytosol]. _EX_Poly_Hydroxybutyrate_Acer, no gene assigned.

Genes: EG11528, EG10748, EG10605, G7322, G7668, BSU38510, G-2941, G-2943, G-2945, G-2982, G-2981, G-2984, G-2983, G-2988, G-2987, G-9518, G-9517, G1G01-4212, G1G01-4213, G-9553, G-9552, HP0086, BSU35840, BSU35650, BSU35520, EG11473, G-2923, G-2922, G-2921, G-2924, G-2925, G-2926, G-2932, G-2931, G-2930, G-2929, G-2928, G-2927, EG12069, EG10807, AT5G23300, EG11963, EG11485, G-17991, G-3842, G-3841, G-15259, G-15258, G-2864, EG10330, EG10331, EG10332, EG10333, HP0193, HP0192, HP0191, EG10369, G-252, G-251, G-10240, G-637, G-636, G-635, G-634, GQT-5779, GQT-5777, GQT-5778, GQT-5776, AT3G02090, AT1G51980, AT5G13430, AT3G27240, ATMG00220, G-15262, G3O-31243, HS00029, HS11349, HS09867, HS00277, HS06753, HS10708, HS08128, HS09077, HS15855, HS05111, EG10934, EG10933, EG10932, EG10931, YDR178W, YKL141W, YKL148C, YLL041C, HS04095, HS01106, HS07690, HS07014, AT5G66760, AT5G40650, AT5G09600, AT4G32210, AT2G46505, AT1G47420, AT1G08480, AT5G62575, AT3G47833, AT2G46390, G-80517, G-80518, G-80513, G-80514, G-80515, G-80516, AT4G37830, AT2G47380, AT3G15640, AT1G80230, ATMG00730, ATMG00160, ATMG01360, Q0045, Q0250, Q0275, YGL187C, YNL052W, YHR051W, YMR256C, YLR395C, YDL067C, YLR038C, YGL191W, BSU14920, BSU14910, BSU14900, BSU14890, HS00026, HS00027, HS00028, HS05494, HS11312, HS06090, HS03462, HS05010, HS09158, HS03606, HS05498, HS05077, HS11040, HS08711, G-12464, G-12465, G-12466, AT4G20150, AT2G31490, AT2G27730, AT2G42310, AT3G57785, AT5G63510, AT3G48680, AT1G47260, AT5G66510, AT3G47930, ATMG00516, ATMG01120, ATMG00665, ATMG00513, ATMG00060, ATMG00510, AT1G49140, ATMG00070, AT5G52840, AT3G08610, AT2G47690, AT4G16450, AT2G02050, AT3G12260, AT3G03100, AT2G33220, AT5G67590, AT5G11770, AT1G79010, AT4G02580, AT2G20360, AT5G08530, AT5G37510, SYNPCC7942_1743, SYNPCC7942_1344, SYNPCC7942_1182, SYNPCC7942_1181, SYNPCC7942_1982, SYNPCC7942_2234, SYNPCC7942_0413, SYNPCC7942_1345, SYNPCC7942_1346, SYNPCC7942_1180, SYNPCC7942_1415, SYNPCC7942_1343, SYNPCC7942_1976, SYNPCC7942_1977, SYNPCC7942_2092, SYNPCC7942_2091, SYNPCC7942_2093, SYNPCC7942_2094, HS08459, HS11253, HS09641, HS03332, HS03864, HS07258, HS09799, HS09048, G66-32694, HS08339, HS00422, HS00036, HS00035, HS00034, HS00033, HS00032, HS00031, HS00030, HS00112, HS05364, HS03370, HS16402, HS05385, HS06589, HS04297, HS09632, HS00037, HS05206, G66-33023, HS10204, HS05539, HS04875, HS14193, HS06786, HS07466, HS09335, HS01908, HS09208, HS06175, HS00843, HS04271, HS01679, HS09306, HS03223, HS07729, EG12083, EG12084, EG12086, EG11774, EG12087, EG12089, EG12093, EG11773, EG12092, EG12091, EG12090, EG12088, EG12082, HS10326, EG12183, EG12414, EG12415, EG12416, EG10642, EG12153, BSU35710, BSU35700, G185E-5445, G-44675, BSU38530, G-44692, G-44722